A KEGG organism pathway
Organism: Caldicellulosiruptor acetigenus I77R1B (Prokaryotes > Bacteria > other Bacillota > Caldicellulosiruptor) (part 4 of 4)
The steps and any description are KEGG's general ones. This genome's genes are matched to them by orthology.

Further reactions
D-Fructose 1-phosphate <=> Glycerone phosphate. D-Fructose 1-phosphate <=> Glycerone phosphate + D-Glyceraldehyde (R02568, EC 4.1.2.13). Catalysed by fructose-bisphosphate aldolase, class II: Calkr_0575, Calkr_1985.
D-Fructose 1-phosphate <=> D-Fructose 1,6-bisphosphate. ATP + D-Fructose 1-phosphate <=> ADP + D-Fructose 1,6-bisphosphate (R13203, EC 2.7.1.56). Catalysed by 1-phosphofructokinase: Calkr_0133.
beta-D-Glucose <=> beta-D-Glucose 6-phosphate. ATP + beta-D-Glucose <=> ADP + beta-D-Glucose 6-phosphate (R01600, EC 2.7.1.2). Catalysed by glucokinase: Calkr_2045.
alpha-D-Glucose <=> Dextrin. Dextrin + H2O <=> D-Glucose + Dextrin (R01791, EC 3.2.1.10, 3.2.1.3). Catalysed by glucoamylase: Calkr_0228; oligo-1,6-glucosidase: Calkr_0143.
CTP <=> CMP. CTP + H2O <=> CMP + Diphosphate (R00515, EC 3.6.1.9, 3.6.1.-). Catalysed by nucleoside triphosphate diphosphatase: Calkr_0605; nucleoside triphosphate pyrophosphatase: Calkr_1285.
Cytidine <=> Uridine. Cytidine + H2O <=> Uridine + Ammonia (R01878, EC 3.5.4.5). Catalysed by cytidine deaminase: Calkr_0895.
Cytidine <=> Cytosine. Cytidine + Orthophosphate <=> Cytosine + alpha-D-Ribose 1-phosphate (R02296, EC 2.4.2.2). Catalysed by pyrimidine-nucleoside phosphorylase: Calkr_0897.
CMP <=> Cytidine. ATP + Cytidine <=> ADP + CMP (R00513, EC 2.7.1.48). Catalysed by uridine kinase: Calkr_0537.
CMP <=> Cytidine. UTP + Cytidine <=> UDP + CMP (R00516). Catalysed by uridine kinase: Calkr_0537.
CMP <=> Cytidine. GTP + Cytidine <=> GDP + CMP (R00517, EC 2.7.1.48). Catalysed by uridine kinase: Calkr_0537.
CMP <=> Cytidine. dATP + Cytidine <=> dADP + CMP (R01548). Catalysed by uridine kinase: Calkr_0537.
CMP <=> Cytidine. dGTP + Cytidine <=> dGDP + CMP (R02091). Catalysed by uridine kinase: Calkr_0537.
CMP <=> Cytidine. dCTP + Cytidine <=> dCDP + CMP (R02371). Catalysed by uridine kinase: Calkr_0537.
CMP <=> Cytidine. dUTP + Cytidine <=> dUDP + CMP (R02372). Catalysed by uridine kinase: Calkr_0537.
CDP <=> CMP. ATP + CMP <=> ADP + CDP (R00512, EC 2.7.4.25). Catalysed by CMP/dCMP kinase: Calkr_1312.
dUDP <=> dUMP. ATP + dUMP <=> ADP + dUDP (R02098, EC 2.7.4.9). Catalysed by dTMP kinase: Calkr_1809.
dUMP <=> dCMP. dCMP + H2O <=> dUMP + Ammonia (R01663, EC 3.5.4.12). Catalysed by dCMP deaminase: Calkr_0592.
dUTP <=> UTP. UTP + Formate <=> dUTP + CO2 + H2O (R11635, EC 1.1.98.6). Catalysed by ribonucleoside-triphosphate reductase (formate): Calkr_0555.
CTP <=> dCTP. CTP + Formate <=> dCTP + CO2 + H2O (R11636, EC 1.1.98.6). Catalysed by ribonucleoside-triphosphate reductase (formate): Calkr_0555.
Glutaconyl-1-CoA <=> Crotonoyl-CoA. Glutaconyl-1-CoA <=> Crotonoyl-CoA + CO2 (R03028, EC 1.3.8.6, 7.2.4.5). Catalysed by carboxybiotin decarboxylase: Calkr_2325.
L-Serine <=> 5,10-Methylenetetrahydromethanopterin. L-Serine + 5,6,7,8-Tetrahydromethanopterin <=> 5,10-Methylenetetrahydromethanopterin + Glycine + H2O (R09099, EC 2.1.2.1). Catalysed by glycine hydroxymethyltransferase: Calkr_1049.
Chitobiose <=> N-Acetyl-alpha-D-glucosamine 1-phosphate. Chitobiose + Orthophosphate <=> N-Acetyl-D-glucosamine + N-Acetyl-alpha-D-glucosamine 1-phosphate (R09942, EC 2.4.1.280). Catalysed by N,N'-diacetylchitobiose phosphorylase: Calkr_2206.
Uroporphyrinogen I <=> Coproporphyrinogen I. Uroporphyrinogen I <=> Coproporphyrinogen I + 4 CO2 (R04972, EC 4.1.1.37). Catalysed by uroporphyrinogen decarboxylase: Calkr_1864.
Hydroxyproline <=> L-1-Pyrroline-3-hydroxy-5-carboxylate. Hydroxyproline + NAD+ <=> L-1-Pyrroline-3-hydroxy-5-carboxylate + NADH + H+ (R03291, EC 1.5.1.2). Catalysed by pyrroline-5-carboxylate reductase: Calkr_1326.
Hydroxyproline <=> L-1-Pyrroline-3-hydroxy-5-carboxylate. Hydroxyproline + NADP+ <=> L-1-Pyrroline-3-hydroxy-5-carboxylate + NADPH + H+ (R03293, EC 1.5.1.2). Catalysed by pyrroline-5-carboxylate reductase: Calkr_1326.
alpha-D-Ribose 1-phosphate <=> D-Ribose 5-phosphate (R01057, EC 5.4.2.7). Catalysed by phosphopentomutase: Calkr_0899.
UMP <=> UTP. UTP + H2O <=> UMP + Diphosphate (R00662, EC 3.6.1.9, 3.6.1.-). Catalysed by nucleoside triphosphate diphosphatase: Calkr_0605; nucleoside triphosphate pyrophosphatase: Calkr_1285.
UMP <=> Uracil. UMP + Diphosphate <=> Uracil + 5-Phospho-alpha-D-ribose 1-diphosphate (R00966, EC 2.4.2.9). Catalysed by uracil phosphoribosyltransferase: Calkr_0591; pyrimidine operon attenuation protein / uracil phosphoribosyltransferase: Calkr_1367.
UMP <=> Uridine. UTP + Uridine <=> UDP + UMP (R00967). Catalysed by uridine kinase: Calkr_0537.
UMP <=> Uridine. GTP + Uridine <=> GDP + UMP (R00968, EC 2.7.1.48). Catalysed by uridine kinase: Calkr_0537.
UMP <=> Uridine. ITP + Uridine <=> IDP + UMP (R00970). Catalysed by uridine kinase: Calkr_0537.
UMP <=> Uridine. dGTP + Uridine <=> dGDP + UMP (R01880). Catalysed by uridine kinase: Calkr_0537.
UMP <=> Uridine. dTTP + Uridine <=> dTDP + UMP (R02097). Catalysed by uridine kinase: Calkr_0537.
UMP <=> Uridine. dCTP + Uridine <=> dCDP + UMP (R02327). Catalysed by uridine kinase: Calkr_0537.
UMP <=> Uridine. dUTP + Uridine <=> dUDP + UMP (R02332). Catalysed by uridine kinase: Calkr_0537.
Thiamin diphosphate <=> Thiamin monophosphate. Thiamin diphosphate + H2O <=> Thiamin monophosphate + Orthophosphate (R00615, EC 3.6.1.-). Catalysed by ribosome biogenesis GTPase / thiamine phosphate phosphatase: Calkr_1035.
Thiamin diphosphate <=> Thiamin triphosphate. Thiamin diphosphate + ADP <=> Thiamin triphosphate + AMP (R11319, EC 2.7.4.3). Catalysed by adenylate kinase: Calkr_1740.
meso-2,6-Diaminoheptanedioate <=> UDP-N-acetylmuramoyl-L-alanyl-gamma-D-glutamyl-meso-2,6-diaminopimelate. ATP + UDP-N-acetylmuramoyl-L-alanyl-D-glutamate + meso-2,6-Diaminoheptanedioate <=> ADP + Orthophosphate + UDP-N-acetylmuramoyl-L-alanyl-gamma-D-glutamyl-meso-2,6-diaminopimelate (R02788, EC 6.3.2.13). Catalysed by UDP-N-acetylmuramoyl-L-alanyl-D-glutamate--2,6-diaminopimelate ligase: Calkr_1940.
UDP-N-acetylmuramoyl-L-alanyl-gamma-D-glutamyl-meso-2,6-diaminopimelate <=> UDP-N-acetylmuramoyl-L-alanyl-D-glutamyl-6-carboxy-L-lysyl-D-alanyl-D-alanine. ATP + UDP-N-acetylmuramoyl-L-alanyl-gamma-D-glutamyl-meso-2,6-diaminopimelate + D-Alanyl-D-alanine <=> ADP + Orthophosphate + UDP-N-acetylmuramoyl-L-alanyl-D-glutamyl-6-carboxy-L-lysyl-D-alanyl-D-alanine (R04617, EC 6.3.2.10). Catalysed by UDP-N-acetylmuramoyl-tripeptide--D-alanyl-D-alanine ligase: Calkr_1939.
UDP-N-acetylmuramoyl-L-alanyl-D-glutamyl-6-carboxy-L-lysyl-D-alanyl-D-alanine <=> Undecaprenyl-diphospho-N-acetylmuramoyl-L-alanyl-D-glutamyl-meso-2,6-diaminopimeloyl-D-alanyl-D-alanine. UDP-N-acetylmuramoyl-L-alanyl-D-glutamyl-6-carboxy-L-lysyl-D-alanyl-D-alanine + di-trans,poly-cis-Undecaprenyl phosphate <=> UMP + Undecaprenyl-diphospho-N-acetylmuramoyl-L-alanyl-D-glutamyl-meso-2,6-diaminopimeloyl-D-alanyl-D-alanine (R05630, EC 2.7.8.13). Catalysed by phospho-N-acetylmuramoyl-pentapeptide-transferase: Calkr_1938.
Undecaprenyl-diphospho-N-acetylmuramoyl-L-alanyl-D-glutamyl-meso-2,6-diaminopimeloyl-D-alanyl-D-alanine <=> Undecaprenyl-diphospho-N-acetylmuramoyl-(N-acetylglucosamine)-L-alanyl-D-glutamyl-meso-2,6-diaminopimeloyl-D-alanyl-D-alanine. Undecaprenyl-diphospho-N-acetylmuramoyl-L-alanyl-D-glutamyl-meso-2,6-diaminopimeloyl-D-alanyl-D-alanine + UDP-N-acetyl-alpha-D-glucosamine <=> Undecaprenyl-diphospho-N-acetylmuramoyl-(N-acetylglucosamine)-L-alanyl-D-glutamyl-meso-2,6-diaminopimeloyl-D-alanyl-D-alanine + UDP (R05032, EC 2.4.1.227). Catalysed by UDP-N-acetylglucosamine--N-acetylmuramyl-(pentapeptide) pyrophosphoryl-undecaprenol N-acetylglucosamine transferase: Calkr_1935.
UDP-glucose <=> D-Glucose 1-phosphate. UDP-glucose + H2O <=> UMP + D-Glucose 1-phosphate (R00287, EC 3.6.1.9). Catalysed by nucleoside triphosphate diphosphatase: Calkr_0605.
Sucrose <=> D-Glucose + D-Fructose. Sucrose + H2O <=> D-Fructose + D-Glucose (R00801, EC 3.2.1.10). Catalysed by oligo-1,6-glucosidase: Calkr_0143.
alpha,alpha-Trehalose <=> D-Glucose. alpha,alpha-Trehalose + Orthophosphate <=> D-Glucose + beta-D-Glucose 1-phosphate (R02727, EC 2.4.1.64). Catalysed by alpha,alpha-trehalose phosphorylase: Calkr_0348.
Cellobiose <=> D-Glucose. Cellobiose + H2O <=> 2 D-Glucose (R00306, EC 3.2.1.21). Catalysed by beta-glucosidase: Calkr_2396; beta-glucosidase: Calkr_2207.
Cellobiose <=> D-Glucose 1-phosphate. Cellobiose + Orthophosphate <=> D-Glucose 1-phosphate + D-Glucose (R00952, EC 2.4.1.20). Catalysed by cellobiose phosphorylase: Calkr_2205.
Cellulose <=> Cellodextrin. Cellulose + H2O <=> Cellulose + Cellodextrin (R11307, EC 3.2.1.4). Catalysed by endoglucanase: Calkr_0017, Calkr_0231, Calkr_2007, Calkr_2522.
Cellodextrin <=> Cellobiose. Cellodextrin + (n-2) H2O <=> (n-2) D-Glucose + Cellobiose (R02887, EC 3.2.1.21). Catalysed by beta-glucosidase: Calkr_2396; beta-glucosidase: Calkr_2207.
Cellodextrin <=> Cellobiose (R11308, EC 3.2.1.4). Catalysed by endoglucanase: Calkr_0017, Calkr_0231, Calkr_2007, Calkr_2522.
beta-D-Glucoside <=> D-Glucose. beta-D-Glucoside + H2O <=> D-Glucose + ROH (R03527, EC 3.2.1.21). Catalysed by beta-glucosidase: Calkr_2396; beta-glucosidase: Calkr_2207.
Formylanthranilate <=> Anthranilate. Formylanthranilate + H2O <=> Formate + Anthranilate (R00988, EC 3.5.1.9). Catalysed by arylformamidase: Calkr_2020.
Nicotinate D-ribonucleotide <=> Nicotinate. Nicotinate D-ribonucleotide + Diphosphate + ADP + Orthophosphate <=> Nicotinate + 5-Phospho-alpha-D-ribose 1-diphosphate + ATP + H2O + H+ (R01724, EC 6.3.4.21). Catalysed by nicotinate phosphoribosyltransferase: Calkr_0621.
Nicotinate D-ribonucleotide <=> Deamino-NAD+. Deamino-NAD+ + H2O <=> AMP + Nicotinate D-ribonucleotide (R03004, EC 3.6.1.9). Catalysed by nucleoside triphosphate diphosphatase: Calkr_0605.
Nicotinate D-ribonucleoside <=> Nicotinate. Nicotinate D-ribonucleoside + Orthophosphate <=> Nicotinate + alpha-D-Ribose 1-phosphate + H+ (R02295, EC 2.4.2.1). Catalysed by purine-nucleoside phosphorylase: Calkr_0900.
NAD+ <=> NADP+. ATP + NAD+ <=> ADP + NADP+ (R00104, EC 2.7.1.23). Catalysed by NAD+ kinase: Calkr_1320.
dGDP <=> dGTP. dGTP + Pyruvate <=> dGDP + Phosphoenolpyruvate (R01858, EC 2.7.1.40). Catalysed by pyruvate kinase: Calkr_1247.
dGDP <=> dGMP. ATP + dGMP <=> ADP + dGDP (R02090, EC 2.7.4.8). Catalysed by guanylate kinase: Calkr_1024.
dCDP <=> dCMP. ATP + dCMP <=> ADP + dCDP (R01665, EC 2.7.4.25). Catalysed by CMP/dCMP kinase: Calkr_1312.
1,4-beta-D-Mannan <=> D-Mannose. 1,4-beta-D-Mannan + (n-1) H2O <=> n D-Mannose (R01332, EC 3.2.1.78). Catalysed by mannan endo-1,4-beta-mannosidase: Calkr_0162, Calkr_1597.
L-Alanine <=> D-Alanine (R00401, EC 5.1.1.1). Catalysed by alanine racemase: Calkr_0797.
Formylmethanofuran <=> Formate. Formylmethanofuran + H2O <=> Formate + Methanofuran (R08060, EC 1.2.7.12). Catalysed by formylmethanofuran dehydrogenase subunit E: Calkr_0261.
Indole <=> L-Tryptophan. L-Serine + Indole <=> L-Tryptophan + H2O (R00674, EC 4.2.1.20). Catalysed by tryptophan synthase alpha chain: Calkr_1704; tryptophan synthase beta chain: Calkr_1705.
2-Dehydro-3-deoxy-D-gluconate <=> (4S)-4,6-Dihydroxy-2,5-dioxohexanoate. 2-Dehydro-3-deoxy-D-gluconate + NAD+ <=> (4S)-4,6-Dihydroxy-2,5-dioxohexanoate + NADH + H+ (R01542, EC 1.1.1.127). Catalysed by 2-dehydro-3-deoxy-D-gluconate 5-dehydrogenase: Calkr_1978.
O-Phospho-L-serine <=> L-Cysteine. O-Phospho-L-serine + Hydrogen sulfide <=> L-Cysteine + Orthophosphate (R07274, EC 2.5.1.47). Catalysed by cysteine synthase: Calkr_1148, Calkr_1627.
Thymine <=> Thymidine. Thymidine + Orthophosphate <=> Thymine + 2-Deoxy-D-ribose 1-phosphate (R01570, EC 2.4.2.2). Catalysed by pyrimidine-nucleoside phosphorylase: Calkr_0897.
Thymidine <=> dTMP. ATP + Thymidine <=> ADP + dTMP (R01567, EC 2.7.1.21). Catalysed by thymidine kinase: Calkr_2153.
dTTP <=> dTMP. dTTP + H2O <=> dTMP + Diphosphate (R11323, EC 3.6.1.9, 3.6.1.-). Catalysed by nucleoside triphosphate diphosphatase: Calkr_0605; nucleoside triphosphate pyrophosphatase: Calkr_1285.
Biotin <=> Biotinyl-5'-AMP. ATP + Biotin <=> Diphosphate + Biotinyl-5'-AMP (R01074, EC 6.3.4.15). Catalysed by BirA family transcriptional regulator, biotin operon repressor / biotin---[acetyl-CoA-carboxylase] ligase: Calkr_0186.
Biotinyl-5'-AMP <=> Holo-[carboxylase]. Biotinyl-5'-AMP + Apo-[carboxylase] <=> AMP + Holo-[carboxylase] (R05145, EC 6.3.4.15). Catalysed by BirA family transcriptional regulator, biotin operon repressor / biotin---[acetyl-CoA-carboxylase] ligase: Calkr_0186.
Starch <=> alpha-D-Glucose. Starch + H2O <=> D-Glucose + Starch (R01790, EC 3.2.1.3). Catalysed by glucoamylase: Calkr_0228.
Starch <=> Dextrin. Starch <=> Dextrin + Maltose (R02112, EC 3.2.1.133). Catalysed by cyclomaltodextrinase / maltogenic alpha-amylase / neopullulanase: Calkr_0117.
Cyclomaltodextrin <=> Maltodextrin. Cyclomaltodextrin + H2O <=> Maltodextrin (R03122, EC 3.2.1.54). Catalysed by cyclomaltodextrinase / maltogenic alpha-amylase / neopullulanase: Calkr_0117.
Maltodextrin <=> Maltose. Maltodextrin + H2O <=> Maltose (R11262, EC 3.2.1.133). Catalysed by cyclomaltodextrinase / maltogenic alpha-amylase / neopullulanase: Calkr_0117.
S-Adenosyl-L-homocysteine <=> S-Inosyl-L-homocysteine. S-Adenosyl-L-homocysteine + H2O <=> S-Inosyl-L-homocysteine + Ammonia (R00193, EC 3.5.4.28). Catalysed by 5-methylthioadenosine/S-adenosylhomocysteine deaminase: Calkr_0652.
Naringenin <=> Naringenin 7-O-beta-D-glucoside. Naringenin 7-O-beta-D-glucoside + H2O <=> Naringenin + beta-D-Glucose (R13081, EC 3.2.1.21). Catalysed by beta-glucosidase: Calkr_2396; beta-glucosidase: Calkr_2207.
(S)-4-Hydroxymandelonitrile <=> Dhurrin. Dhurrin + H2O <=> (S)-4-Hydroxymandelonitrile + beta-D-Glucose (R10035, EC 3.2.1.21). Catalysed by beta-glucosidase: Calkr_2396; beta-glucosidase: Calkr_2207.
Molybdoenzyme molybdenum cofactor <=> Guanylyl molybdenum cofactor. Molybdoenzyme molybdenum cofactor + GTP <=> Guanylyl molybdenum cofactor + Diphosphate (R11581, EC 2.7.7.77). Catalysed by molybdenum cofactor guanylyltransferase: Calkr_1197.
Propanoate <=> Propanoyl phosphate. ATP + Propanoate <=> ADP + Propanoyl phosphate (R01353, EC 2.7.2.1). Catalysed by acetate kinase: Calkr_1478.
D-Tagatose 6-phosphate <=> D-Tagatose 1,6-bisphosphate. D-Tagatose 6-phosphate + ATP <=> D-Tagatose 1,6-bisphosphate + ADP (R03236, EC 2.7.1.11). Catalysed by 6-phosphofructokinase 1: Calkr_1246; ATP-dependent phosphofructokinase / diphosphate-dependent phosphofructokinase: Calkr_0849.
D-Tagatose 6-phosphate <=> D-Tagatose 1,6-bisphosphate. CTP + D-Tagatose 6-phosphate <=> CDP + D-Tagatose 1,6-bisphosphate (R03237, EC 2.7.1.11). Catalysed by 6-phosphofructokinase 1: Calkr_1246.
D-Tagatose 6-phosphate <=> D-Tagatose 1,6-bisphosphate. UTP + D-Tagatose 6-phosphate <=> UDP + D-Tagatose 1,6-bisphosphate (R03238, EC 2.7.1.11). Catalysed by 6-phosphofructokinase 1: Calkr_1246.
D-Tagatose 6-phosphate <=> D-Tagatose 1,6-bisphosphate. ITP + D-Tagatose 6-phosphate <=> IDP + D-Tagatose 1,6-bisphosphate (R03239, EC 2.7.1.11). Catalysed by 6-phosphofructokinase 1: Calkr_1246.
5-Hydroxy-N-formylkynurenine <=> 5-Hydroxykynurenine. 5-Hydroxy-N-formylkynurenine + H2O <=> 5-Hydroxykynurenine + Formate (R04911, EC 3.5.1.9). Catalysed by arylformamidase: Calkr_2020.
3,4-Dihydroxymandelaldehyde <=> 3,4-Dihydroxyphenylethyleneglycol. 3,4-Dihydroxyphenylethyleneglycol + NAD+ <=> 3,4-Dihydroxymandelaldehyde + NADH + H+ (R04880, EC 1.1.1.1). Catalysed by alcohol dehydrogenase: Calkr_2248; alcohol dehydrogenase: Calkr_0097.
3'-Phosphoadenylyl sulfate <=> Adenylyl sulfate. 3'-Phosphoadenylyl sulfate + H2O <=> Adenylyl sulfate + Orthophosphate (R00508, EC 3.1.3.7). Catalysed by bifunctional oligoribonuclease and PAP phosphatase NrnA: Calkr_1042.
Parapyruvate <=> Pyruvate. Parapyruvate <=> 2 Pyruvate (R00008, EC 4.1.3.17). Catalysed by 4-hydroxy-4-methyl-2-oxoglutarate aldolase: Calkr_0182.
Arabinan <=> L-Arabinose. Arabinan + H2O <=> Arabinan + L-Arabinose (R01762, EC 3.2.1.55). Catalysed by alpha-L-arabinofuranosidase: Calkr_1092.
Lactose <=> alpha-D-Glucose + D-Galactose. Lactose + H2O <=> alpha-D-Glucose + D-Galactose (R01678, EC 3.2.1.23). Catalysed by beta-galactosidase: Calkr_1855.
Raffinose <=> Sucrose. Raffinose + H2O <=> D-Galactose + Sucrose (R01103, EC 3.2.1.22). Catalysed by alpha-galactosidase: Calkr_1093; alpha-galactosidase: Calkr_1843.
Melibiose <=> D-Glucose. Melibiose + H2O <=> D-Galactose + D-Glucose (R01101, EC 3.2.1.22). Catalysed by alpha-galactosidase: Calkr_1093; alpha-galactosidase: Calkr_1843.
D-Gal alpha 1->6D-Gal alpha 1->6D-Glucose <=> D-Galactose. D-Gal alpha 1->6D-Gal alpha 1->6D-Glucose + H2O <=> D-Galactose + Melibiose (R05549, EC 3.2.1.22). Catalysed by alpha-galactosidase: Calkr_1093; alpha-galactosidase: Calkr_1843.
Raffinose <=> Stachyose. Stachyose + H2O <=> Raffinose + D-Galactose (R03634, EC 3.2.1.22). Catalysed by alpha-galactosidase: Calkr_1093; alpha-galactosidase: Calkr_1843.
sn-Glycerol 3-phosphate <=> Glycerone phosphate. sn-Glycerol 3-phosphate + FAD <=> Glycerone phosphate + FADH2 (R00848, EC 1.1.5.3). Catalysed by glycerol-3-phosphate dehydrogenase: Calkr_0935.
sn-Glycerol 3-phosphate <=> 1-Acyl-sn-glycerol 3-phosphate. Acyl phosphate + sn-Glycerol 3-phosphate <=> 1-Acyl-sn-glycerol 3-phosphate + Orthophosphate (R12241, EC 2.3.1.275). Catalysed by acyl phosphate:glycerol-3-phosphate acyltransferase: Calkr_0144, Calkr_1964.
1,2-Diacyl-sn-glycerol <=> Phosphatidate. ATP + 1,2-Diacyl-sn-glycerol <=> ADP + Phosphatidate (R02240, EC 2.7.1.107). Catalysed by diacylglycerol kinase (ATP): Calkr_1258.
1,2-Diacyl-sn-glycerol <=> 3-D-Glucosyl-1,2-diacylglycerol. UDP-glucose + 1,2-Diacyl-sn-glycerol <=> UDP + 3-D-Glucosyl-1,2-diacylglycerol (R02689, EC 2.4.1.315). Catalysed by processive 1,2-diacylglycerol beta-glucosyltransferase: Calkr_0878.
3-D-Glucosyl-1,2-diacylglycerol <=> Diglucosyldiacylglycerol. 3-D-Glucosyl-1,2-diacylglycerol + UDP-glucose <=> Diglucosyldiacylglycerol + UDP (R04377, EC 2.4.1.315). Catalysed by processive 1,2-diacylglycerol beta-glucosyltransferase: Calkr_0878.
N-Acetyl-D-glucosamine 6-phosphate <=> D-Glucosamine 6-phosphate. N-Acetyl-D-glucosamine 6-phosphate + H2O <=> D-Glucosamine 6-phosphate + Acetate (R02059, EC 3.5.1.25). Catalysed by N-acetylglucosamine-6-phosphate deacetylase: Calkr_2048.
Lactosylceramide <=> Globotriaosylceramide. H2O + Globotriaosylceramide <=> D-Galactose + Lactosylceramide (R05961, EC 3.2.1.22). Catalysed by alpha-galactosidase: Calkr_1093; alpha-galactosidase: Calkr_1843.
5-Dehydro-4-deoxy-D-glucuronate <=> (4S)-4,6-Dihydroxy-2,5-dioxohexanoate (R04383, EC 5.3.1.17). Catalysed by 4-deoxy-L-threo-5-hexosulose-uronate ketol-isomerase: Calkr_1979.
CDP-diacylglycerol <=> Phosphatidylglycerophosphate. CDP-diacylglycerol + sn-Glycerol 3-phosphate <=> CMP + Phosphatidylglycerophosphate (R01801, EC 2.7.8.5). Catalysed by CDP-diacylglycerol---glycerol-3-phosphate 3-phosphatidyltransferase: Calkr_0970.
CDP-diacylglycerol + Phosphatidylglycerol <=> Cardiolipin. Phosphatidylglycerol + CDP-diacylglycerol <=> Cardiolipin + CMP (R02030, EC 2.7.8.41). Catalysed by cardiolipin synthase (CMP-forming): Calkr_1444.
D-Glucose 6-phosphate <=> D-Glucose. ATP + D-Glucose <=> ADP + D-Glucose 6-phosphate (R00299, EC 2.7.1.2). Catalysed by glucokinase: Calkr_2045.
D-Glucose 6-phosphate <=> D-Fructose 6-phosphate (R00771, EC 5.3.1.9). Catalysed by glucose/mannose-6-phosphate isomerase: Calkr_0573.
Lactosylceramide <=> Glucosylceramide. Lactosylceramide + H2O <=> Glucosylceramide + D-Galactose (R03355, EC 3.2.1.23). Catalysed by beta-galactosidase: Calkr_1855.
L-Fuculose 1-phosphate <=> Glycerone phosphate. L-Fuculose 1-phosphate <=> Glycerone phosphate + (S)-Lactaldehyde (R02262, EC 4.1.2.17). Catalysed by L-fuculose-phosphate aldolase: Calkr_0116.
4-Carboxy-4-hydroxy-2-oxoadipate <=> Oxaloacetate. 4-Carboxy-4-hydroxy-2-oxoadipate <=> Oxaloacetate + Pyruvate (R00350, EC 4.1.3.17). Catalysed by 4-hydroxy-4-methyl-2-oxoglutarate aldolase: Calkr_0182.
4-Hydroxy-2-oxoglutarate <=> Glyoxylate. 4-Hydroxy-2-oxoglutarate <=> Pyruvate + Glyoxylate (R00470, EC 4.1.3.42). Catalysed by 2-dehydro-3-deoxyphosphogluconate aldolase / (4S)-4-hydroxy-2-oxoglutarate aldolase: Calkr_1981.
L-Asparagine <=> L-Aspartate. ATP + L-Aspartate + L-Glutamine + H2O <=> AMP + Diphosphate + L-Asparagine + L-Glutamate (R00578, EC 6.3.5.4). Catalysed by asparagine synthase (glutamine-hydrolysing): Calkr_1569.
ITP <=> IMP. ITP + H2O <=> IMP + Diphosphate (R00720, EC 3.6.1.66). Catalysed by XTP/dITP diphosphohydrolase: Calkr_1873; nucleoside triphosphate diphosphatase: Calkr_0605.
Ethanol <=> Acetaldehyde. Ethanol + NAD+ <=> Acetaldehyde + NADH + H+ (R00754, EC 1.1.1.1). Catalysed by alcohol dehydrogenase: Calkr_2248; alcohol dehydrogenase: Calkr_0097.
D-Sorbitol <=> D-Fructose. D-Sorbitol + NAD+ <=> D-Fructose + NADH + H+ (R00875, EC 1.1.1.14). Catalysed by L-iditol 2-dehydrogenase: Calkr_0372, Calkr_0544.
ADP-ribose <=> D-Ribose 5-phosphate. ADP-ribose + H2O <=> AMP + D-Ribose 5-phosphate (R01054, EC 3.6.1.13, 3.6.1.-). Catalysed by ADP-ribose diphosphatase: Calkr_1329.
O-Acetyl-L-homoserine <=> L-Homocysteine. O-Acetyl-L-homoserine + Hydrogen sulfide <=> L-Homocysteine + Acetate (R01287, EC 2.5.1.49). Catalysed by O-acetylhomoserine (thiol)-lyase: Calkr_1105, Calkr_1173.
2-Oxosuccinamate <=> Oxaloacetate. 2-Oxosuccinamate + H2O <=> Oxaloacetate + Ammonia (R00348, EC 3.5.1.3). Catalysed by omega-amidase: Calkr_0586.
D-Xylose <=> D-Xylulose (R01432, EC 5.3.1.5). Catalysed by xylose isomerase: Calkr_1997.
(R)-S-Lactoylglutathione <=> (R)-Lactate. (R)-S-Lactoylglutathione + H2O <=> Glutathione + (R)-Lactate (R01736, EC 3.1.2.6). Catalysed by hydroxyacylglutathione hydrolase: Calkr_0754.
O-Acetyl-L-homoserine <=> L-Homoserine. Acetyl-CoA + L-Homoserine <=> CoA + O-Acetyl-L-homoserine (R01776, EC 2.3.1.31). Catalysed by homoserine O-acetyltransferase/O-succinyltransferase: Calkr_1106.
O-Acetyl-L-homoserine <=> L-Homocysteine. O-Acetyl-L-homoserine + Thiosulfate + Thioredoxin + H+ <=> L-Homocysteine + Sulfite + Thioredoxin disulfide + Acetate (R02026). Catalysed by O-acetylhomoserine (thiol)-lyase: Calkr_1105, Calkr_1173.
Nicotinamide-beta-riboside <=> Nicotinamide. Nicotinamide-beta-riboside + Orthophosphate <=> Nicotinamide + alpha-D-Ribose 1-phosphate (R02294, EC 2.4.2.1). Catalysed by purine-nucleoside phosphorylase: Calkr_0900.
Nicotinamide D-ribonucleotide <=> NAD+. NAD+ + H2O <=> AMP + Nicotinamide D-ribonucleotide (R00103, EC 3.6.1.9). Catalysed by nucleoside triphosphate diphosphatase: Calkr_0605.
Nicotinamide D-ribonucleotide <=> NAD+. ATP + Nicotinamide D-ribonucleotide <=> Diphosphate + NAD+ (R00137, EC 2.7.7.18). Catalysed by nicotinate-nucleotide adenylyltransferase: Calkr_1232.
Deoxycytidine <=> Deoxyuridine. Deoxycytidine + H2O <=> Deoxyuridine + Ammonia (R02485, EC 3.5.4.5). Catalysed by cytidine deaminase: Calkr_0895.
Deoxyuridine <=> dUMP. ATP + Deoxyuridine <=> ADP + dUMP (R02099, EC 2.7.1.21). Catalysed by thymidine kinase: Calkr_2153.
Deoxyuridine <=> Uracil. Deoxyuridine + Orthophosphate <=> Uracil + 2-Deoxy-D-ribose 1-phosphate (R02484, EC 2.4.2.2, 2.4.2.1). Catalysed by pyrimidine-nucleoside phosphorylase: Calkr_0897; purine-nucleoside phosphorylase: Calkr_0900.
beta-D-Fructose 6-phosphate <=> alpha-D-Glucose 6-phosphate. alpha-D-Glucose 6-phosphate <=> beta-D-Fructose 6-phosphate (R02740, EC 5.3.1.9). Catalysed by glucose/mannose-6-phosphate isomerase: Calkr_0573.
2-Deoxy-D-ribose 1-phosphate <=> 2-Deoxy-D-ribose 5-phosphate (R02749, EC 5.4.2.7). Catalysed by phosphopentomutase: Calkr_0899.
2-Deoxy-D-ribose 5-phosphate <=> D-Glyceraldehyde 3-phosphate. 2-Deoxy-D-ribose 5-phosphate <=> D-Glyceraldehyde 3-phosphate + Acetaldehyde (R01066, EC 4.1.2.4). Catalysed by deoxyribose-phosphate aldolase: Calkr_0898.
3-Oxoacyl-[acyl-carrier protein] <=> (3R)-3-Hydroxyacyl-[acyl-carrier protein]. (3R)-3-Hydroxyacyl-[acyl-carrier protein] + NADP+ <=> 3-Oxoacyl-[acyl-carrier protein] + NADPH + H+ (R02767, EC 1.1.1.100). Catalysed by 3-oxoacyl-[acyl-carrier protein] reductase: Calkr_1139.
(3R)-3-Hydroxyacyl-[acyl-carrier protein] <=> trans-2,3-Dehydroacyl-[acyl-carrier protein]. (3R)-3-Hydroxyacyl-[acyl-carrier protein] <=> trans-2,3-Dehydroacyl-[acyl-carrier protein] + H2O (R10208, EC 4.2.1.59). Catalysed by 3-hydroxyacyl-[acyl-carrier-protein] dehydratase: Calkr_0518.
UDP-N-acetylmuramoyl-L-alanine <=> UDP-N-acetylmuramoyl-L-alanyl-D-glutamate. ATP + UDP-N-acetylmuramoyl-L-alanine + D-Glutamate <=> ADP + Orthophosphate + UDP-N-acetylmuramoyl-L-alanyl-D-glutamate (R02783, EC 6.3.2.9). Catalysed by UDP-N-acetylmuramoylalanine--D-glutamate ligase: Calkr_1937.
UDP-N-acetylmuramoyl-L-alanyl-gamma-D-glutamyl-L-lysine <=> UDPMurNAc(oyl-L-Ala-D-gamma-Glu-L-Lys-D-Ala-D-Ala). ATP + UDP-N-acetylmuramoyl-L-alanyl-gamma-D-glutamyl-L-lysine + D-Alanyl-D-alanine <=> ADP + Orthophosphate + UDPMurNAc(oyl-L-Ala-D-gamma-Glu-L-Lys-D-Ala-D-Ala) (R04573, EC 6.3.2.10). Catalysed by UDP-N-acetylmuramoyl-tripeptide--D-alanyl-D-alanine ligase: Calkr_1939.
UDPMurNAc(oyl-L-Ala-D-gamma-Glu-L-Lys-D-Ala-D-Ala) <=> MurAc(oyl-L-Ala-D-gamma-Glu-L-Lys-D-Ala-D-Ala)-diphospho-undecaprenol. UDPMurNAc(oyl-L-Ala-D-gamma-Glu-L-Lys-D-Ala-D-Ala) + di-trans,poly-cis-Undecaprenyl phosphate <=> UMP + MurAc(oyl-L-Ala-D-gamma-Glu-L-Lys-D-Ala-D-Ala)-diphospho-undecaprenol (R05629, EC 2.7.8.13). Catalysed by phospho-N-acetylmuramoyl-pentapeptide-transferase: Calkr_1938.
MurAc(oyl-L-Ala-D-gamma-Glu-L-Lys-D-Ala-D-Ala)-diphospho-undecaprenol <=> Undecaprenyl-diphospho-N-acetylmuramoyl-(N-acetylglucosamine)-L-alanyl-gamma-D-glutamyl-L-lysyl-D-alanyl-D-alanine. MurAc(oyl-L-Ala-D-gamma-Glu-L-Lys-D-Ala-D-Ala)-diphospho-undecaprenol + UDP-N-acetyl-alpha-D-glucosamine <=> Undecaprenyl-diphospho-N-acetylmuramoyl-(N-acetylglucosamine)-L-alanyl-gamma-D-glutamyl-L-lysyl-D-alanyl-D-alanine + UDP (R05662, EC 2.4.1.227). Catalysed by UDP-N-acetylglucosamine--N-acetylmuramyl-(pentapeptide) pyrophosphoryl-undecaprenol N-acetylglucosamine transferase: Calkr_1935.
Undecaprenyl-diphospho-N-acetylmuramoyl-(N-acetylglucosamine)-L-alanyl-gamma-D-glutamyl-L-lysyl-D-alanyl-D-alanine <=> Undecaprenyl-diphospho-N-acetylmuramoyl-(N-acetylglucosamine)-L-alanyl-D-isoglutaminyl-L-lysyl-D-alanyl-D-alanine. ATP + Undecaprenyl-diphospho-N-acetylmuramoyl-(N-acetylglucosamine)-L-alanyl-gamma-D-glutamyl-L-lysyl-D-alanyl-D-alanine + Ammonia <=> ADP + Orthophosphate + Undecaprenyl-diphospho-N-acetylmuramoyl-(N-acetylglucosamine)-L-alanyl-D-isoglutaminyl-L-lysyl-D-alanyl-D-alanine (R05030, EC 6.3.5.13). Catalysed by lipid II isoglutaminyl synthase (glutamine-hydrolysing): Calkr_0888; lipid II isoglutaminyl synthase (glutamine-hydrolysing): Calkr_0887.
XTP <=> Xanthosine 5'-phosphate. XTP + H2O <=> Xanthosine 5'-phosphate + Diphosphate (R02720, EC 3.6.1.66). Catalysed by XTP/dITP diphosphohydrolase: Calkr_1873.
Pantetheine <=> Pantetheine 4'-phosphate. ATP + Pantetheine <=> ADP + Pantetheine 4'-phosphate (R02971, EC 2.7.1.33). Catalysed by type III pantothenate kinase: Calkr_0551.
3-Mercaptolactate <=> Mercaptopyruvate. 3-Mercaptolactate + NAD+ <=> Mercaptopyruvate + NADH + H+ (R03104, EC 1.1.1.27). Catalysed by L-lactate dehydrogenase: Calkr_0782.
UDP-N-acetylmuramoyl-L-alanine <=> UDP-N-acetylmuramate. ATP + UDP-N-acetylmuramate + L-Alanine <=> ADP + Orthophosphate + UDP-N-acetylmuramoyl-L-alanine (R03193, EC 6.3.2.8). Catalysed by UDP-N-acetylmuramate--alanine ligase: Calkr_2055.
2',3'-Cyclic AMP <=> 3'-AMP. 2',3'-Cyclic AMP + H2O <=> 3'-AMP (R03537, EC 3.1.4.16). Catalysed by 2',3'-cyclic-nucleotide 2'-phosphodiesterase: Calkr_0975.
2',3'-Cyclic UMP <=> 3'-UMP. 2',3'-Cyclic UMP + H2O <=> 3'-UMP (R03538, EC 3.1.4.16). Catalysed by 2',3'-cyclic-nucleotide 2'-phosphodiesterase: Calkr_0975.
Carbamate <=> Carbamoyl phosphate. ATP + Carbamate <=> ADP + Carbamoyl phosphate (R01395, EC 6.3.5.5). Catalysed by carbamoyl-phosphate synthase large subunit: Calkr_1372, Calkr_1571; carbamoyl-phosphate synthase small subunit: Calkr_1570.
D-Allose 6-phosphate <=> D-Allulose 6-phosphate (R09030, EC 5.3.1.6). Catalysed by ribose 5-phosphate isomerase B: Calkr_0590.
Glutaminyl-tRNA <=> L-Glutamyl-tRNA(Gln). Glutaminyl-tRNA + L-Glutamate + Orthophosphate + ADP <=> L-Glutamyl-tRNA(Gln) + L-Glutamine + ATP + H2O (R03905, EC 6.3.5.7). Catalysed by aspartyl-tRNA(Asn)/glutamyl-tRNA(Gln) amidotransferase subunit A: Calkr_1952; aspartyl-tRNA(Asn)/glutamyl-tRNA(Gln) amidotransferase subunit B: Calkr_1951; aspartyl-tRNA(Asn)/glutamyl-tRNA(Gln) amidotransferase subunit C: Calkr_1953.
L-Glutamyl-tRNA(Gln) <=> L-Glutamate. ATP + L-Glutamate + tRNA(Gln) <=> AMP + Diphosphate + L-Glutamyl-tRNA(Gln) (R03651, EC 6.1.1.24). Catalysed by nondiscriminating glutamyl-tRNA synthetase: Calkr_2256.
2',3'-Cyclic CMP <=> 3'-CMP. 2',3'-Cyclic CMP + H2O <=> 3'-CMP (R03929, EC 3.1.4.16). Catalysed by 2',3'-cyclic-nucleotide 2'-phosphodiesterase: Calkr_0975.
alpha-D-Galactosyl-(1->4)-beta-D-galactosyl-(1->4)-beta-D-glucosyl-(1<->1)-ceramide <=> Lactosylceramide. alpha-D-Galactosyl-(1->4)-beta-D-galactosyl-(1->4)-beta-D-glucosyl-(1<->1)-ceramide + H2O <=> D-Galactose + Lactosylceramide (R03618, EC 3.2.1.22). Catalysed by alpha-galactosidase: Calkr_1093; alpha-galactosidase: Calkr_1843.
Selenohomocysteine <=> L-Selenomethionine. Selenohomocysteine + 5-Methyltetrahydropteroyltri-L-glutamate <=> L-Selenomethionine + Tetrahydropteroyltri-L-glutamate (R09365, EC 2.1.1.13, 2.1.1.14). Catalysed by 5-methyltetrahydrofolate--homocysteine methyltransferase: Calkr_1967; 5-methyltetrahydropteroyltriglutamate--homocysteine methyltransferase: Calkr_2186; methionine synthase / methylenetetrahydrofolate reductase (NADH): Calkr_0285.
L-Selenomethionine <=> Selenomethionyl-tRNA(Met). ATP + L-Selenomethionine + tRNA(Met) <=> AMP + Diphosphate + Selenomethionyl-tRNA(Met) (R04773, EC 6.1.1.10). Catalysed by methionyl-tRNA synthetase: Calkr_0268.
2',3'-Cyclic GMP <=> Guanosine 3'-phosphate. 2',3'-Cyclic GMP + H2O <=> Guanosine 3'-phosphate (R05135, EC 3.1.4.16). Catalysed by 2',3'-cyclic-nucleotide 2'-phosphodiesterase: Calkr_0975.
trans-3-Chloroallyl aldehyde <=> trans-3-Chloro-2-propene-1-ol. trans-3-Chloro-2-propene-1-ol + NAD+ <=> trans-3-Chloroallyl aldehyde + NADH + H+ (R05233, EC 1.1.1.1). Catalysed by alcohol dehydrogenase: Calkr_2248; alcohol dehydrogenase: Calkr_0097.
cis-3-Chloroallyl aldehyde <=> cis-3-Chloro-2-propene-1-ol. cis-3-Chloro-2-propene-1-ol + NAD+ <=> cis-3-Chloroallyl aldehyde + NADH + H+ (R05234, EC 1.1.1.1). Catalysed by alcohol dehydrogenase: Calkr_2248; alcohol dehydrogenase: Calkr_0097.
Linamarin <=> Acetone cyanohydrin. Linamarin + H2O <=> Acetone cyanohydrin + beta-D-Glucose (R10040, EC 3.2.1.21). Catalysed by beta-glucosidase: Calkr_2396; beta-glucosidase: Calkr_2207.
(S)-2-Aminobutanoate <=> 2-Oxobutanoate. (S)-2-Aminobutanoate + 2-Oxoglutarate <=> 2-Oxobutanoate + L-Glutamate (R10991, EC 2.6.1.42). Catalysed by branched-chain amino acid aminotransferase: Calkr_1518.
Isomaltose <=> D-Glucose. Isomaltose + H2O <=> alpha-D-Glucose + D-Glucose (R01718, EC 3.2.1.10). Catalysed by oligo-1,6-glucosidase: Calkr_0143.
Acyl-[acyl-carrier protein] <=> Acyl phosphate. Acyl-[acyl-carrier protein] + Orthophosphate <=> Acyl phosphate + Acyl-carrier protein (R12240, EC 2.3.1.274). Catalysed by phosphate acyltransferase: Calkr_1136.
Daidzin <=> Daidzein. Daidzin + H2O <=> Daidzein + beta-D-Glucose (R13051, EC 3.2.1.21). Catalysed by beta-glucosidase: Calkr_2396; beta-glucosidase: Calkr_2207.
Acyl-[acyl-carrier protein] + Malonyl-[acyl-carrier protein] <=> 3-Oxoacyl-[acyl-carrier protein] + CO2 + Acyl-carrier protein (R02768, EC 2.3.1.179). Catalysed by 3-oxoacyl-[acyl-carrier-protein] synthase II: Calkr_1141.

Other genes on the map
Calkr_1415: ATP synthase F0, A subunit [K02108]
Calkr_1413: ATP synthase F0, B subunit [K02109]
Calkr_1414: ATP synthase F0, C subunit [K02110]
Calkr_1411: ATP synthase F1, alpha subunit [K02111; EC 7.1.2.2, 7.2.2.1]
Calkr_1409: ATP synthase F1, beta subunit [K02112; EC 7.1.2.2, 7.2.2.1]
Calkr_1412: ATP synthase F1, delta subunit [K02113]
Calkr_1408: ATP synthase F1, epsilon subunit [K02114]
Calkr_1410: ATP synthase F1, gamma subunit [K02115]
Calkr_1222: O-antigen polymerase [K02847; EC 2.4.99.26]
Calkr_2521: penicillin-binding protein, 1A family [K05366; EC 2.4.99.28, 3.4.16.4]
Calkr_1289: penicillin-binding protein 2 [K05515; EC 3.4.16.4]
Calkr_1237: peptidase S11 D-alanyl-D-alanine carboxypeptidase 1 [K07258; EC 3.4.16.4]
Calkr_1263: Serine-type D-Ala-D-Ala carboxypeptidase [K07258; EC 3.4.16.4]
Calkr_1589: Serine-type D-Ala-D-Ala carboxypeptidase [K07258; EC 3.4.16.4]
Calkr_1941: stage V sporulation protein D [K08384]

This pathway is Metabolic pathways - Caldicellulosiruptor acetigenus I77R1B.
KEGG pathway cki01100

Modules complete in this genome
Lysine biosynthesis, DAP aminotransferase pathway, aspartate => lysine (M00527)
Valine/isoleucine biosynthesis, pyruvate => valine / 2-oxobutanoate => isoleucine (M00019)
Cysteine biosynthesis, serine => cysteine (M00021)
Tryptophan biosynthesis, chorismate => tryptophan (M00023)
De novo purine biosynthesis, PRPP + glutamine => IMP (M00048)
Polyamine biosynthesis, arginine => agmatine => putrescine => spermidine (M00133)
Glucuronate degradation, glucuronate => pyruvate + glyceraldehyde-3P (M00061)
C1-unit interconversion, prokaryotes (M00140)
Citrate cycle, first carbon oxidation, oxaloacetate => 2-oxoglutarate (M00010)
Glycolysis, core module involving three-carbon compounds (M00002)
PRPP biosynthesis, ribose-5P => PRPP (M00005)
Glycolysis (Embden-Meyerhof pathway), glucose => pyruvate (M00001)
NAD biosynthesis, aspartate => quinolinate => NAD (M00115)
Pentose phosphate pathway, non-oxidative phase, fructose-6P => ribose-5P (M00007)
Proline biosynthesis, glutamate => proline (M00015)
Threonine biosynthesis, aspartate => homoserine => threonine (M00018)
Coenzyme A biosynthesis, pantothenate => CoA (M00120)
UDP-Gal biosynthesis, Gal => UDP-Gal (M00554)
F-type ATPase, prokaryotes and chloroplasts (M00157)
Phosphate acetyltransferase-acetate kinase pathway, acetyl-CoA => acetate (M00579)
Leucine biosynthesis, 2-oxoisovalerate => 2-oxoisocaproate (M00432)
Pyruvate oxidation, pyruvate => acetyl-CoA (M00307)
Nitrogen fixation, nitrogen => ammonia (M00175)
Arginine biosynthesis, ornithine => arginine (M00844)
Glycogen biosynthesis, glucose-1P => glycogen/starch (M00854)
UDP-L-FucNAc biosynthesis, UDP-GlcNAc => UDP-L-FucNAc (M00923)
UDP-GlcNAc biosynthesis, prokaryotes, Fru-6P => UDP-GlcNAc (M00909)
Pyridoxal phosphate biosynthesis, R5P + glyceraldehyde-3P + glutamine => pyridoxal-P (M00916)
UDP-MurNAc biosynthesis, Fru-6P => UDP-MurNAc (M00995)
GDP-L-Fuc biosynthesis, GDP-Man => GDP-L-Fuc (M01016)
PreQ1 biosynthesis, GTP => 7-Aminomethyl-7-deazaguanine (M00988)
GDP-Man biosynthesis, Fru-6P => GDP-Man (M01000)

Related pathways
Glycolysis / Gluconeogenesis; Citrate cycle (TCA cycle); Pentose phosphate pathway; Pentose and glucuronate interconversions; Fructose and mannose metabolism; Galactose metabolism; Ascorbate and aldarate metabolism; Fatty acid biosynthesis; Mycolic acid biosynthesis; Oxidative phosphorylation; Arginine biosynthesis; Purine metabolism; Pyrimidine metabolism; Alanine, aspartate and glutamate metabolism; Glycine, serine and threonine metabolism; Monobactam biosynthesis; Cysteine and methionine metabolism; Valine, leucine and isoleucine degradation; Valine, leucine and isoleucine biosynthesis; Lysine biosynthesis; Arginine and proline metabolism; Carbapenem biosynthesis; Histidine metabolism; Tyrosine metabolism; Phenylalanine metabolism; Benzoate degradation; Tryptophan metabolism; Phenylalanine, tyrosine and tryptophan biosynthesis; Novobiocin biosynthesis; beta-Alanine metabolism; Taurine and hypotaurine metabolism; Selenocompound metabolism; Cyanoamino acid metabolism; D-Amino acid metabolism; Glutathione metabolism; Starch and sucrose metabolism; Other glycan degradation; Amino sugar and nucleotide sugar metabolism; Lipopolysaccharide biosynthesis; O-Antigen nucleotide sugar biosynthesis; Exopolysaccharide biosynthesis; Peptidoglycan biosynthesis; Teichoic acid biosynthesis; Glycerolipid metabolism; Glycerophospholipid metabolism; Sphingolipid metabolism; Pyruvate metabolism; Chloroalkane and chloroalkene degradation; Naphthalene degradation; Glyoxylate and dicarboxylate metabolism; Nitrotoluene degradation; Propanoate metabolism; Butanoate metabolism; C5-Branched dibasic acid metabolism; One carbon pool by folate; Methane metabolism; Carbon fixation by Calvin cycle; Other carbon fixation pathways; Thiamine metabolism; Riboflavin metabolism; Vitamin B6 metabolism; Nicotinate and nicotinamide metabolism; Pantothenate and CoA biosynthesis; Biotin metabolism; Folate biosynthesis; Porphyrin metabolism; Terpenoid backbone biosynthesis; Nitrogen metabolism; Sulfur metabolism; Degradation of flavonoids; Biosynthesis of various plant secondary metabolites
